One subsystem of filtered-Reactions.tbl (DriesClose/Validation-PaRMMoSaHN), a genome-scale metabolic model of an organism or community that the file does not name: 19 reactions and 11 genes.

reaction | equation | compartment | EC | gene rule | PMID
2-phospho-D-glycerate hydro-lyase (phosphoenolpyruvate-forming) | 2-Phospho-D-glycerate <=> H2O + Phosphoenolpyruvate | cytosol | 4.2.1.11 | EGBHEG_25955 | -
ATP:pyruvate 2-O-phosphotransferase | H+ + ADP + Phosphoenolpyruvate => Pyruvate + ATP | cytosol | 2.7.1.40 | EGBHEG_06850 or EGBHEG_25260 | -
GTP:pyruvate 2-O-phosphotransferase | H+ + Phosphoenolpyruvate + GDP => Pyruvate + GTP | cytosol | 2.7.1.40 | EGBHEG_06850 or EGBHEG_25260 | -
CTP:pyruvate 2-O-phosphotransferase | H+ + Phosphoenolpyruvate + CDP => Pyruvate + CTP | cytosol | 2.7.1.40 | EGBHEG_06850 or EGBHEG_25260 | -
UTP:pyruvate 2-O-phosphotransferase | H+ + UDP + Phosphoenolpyruvate => Pyruvate + UTP | cytosol | 2.7.1.40 | EGBHEG_06850 or EGBHEG_25260 | -
ITP:pyruvate 2-O-phosphotransferase | H+ + Phosphoenolpyruvate + IDP => Pyruvate + ITP | cytosol | 2.7.1.40 | EGBHEG_06850 or EGBHEG_25260 | -
dATP:pyruvate 2-O-phosphotransferase | H+ + Phosphoenolpyruvate + dADP => Pyruvate + dATP | cytosol | 2.7.1.40 | EGBHEG_06850 or EGBHEG_25260 | -
dGTP:pyruvate 2-O-phosphotransferase | H+ + Phosphoenolpyruvate + dGDP => Pyruvate + dGTP | cytosol | 2.7.1.40 | EGBHEG_06850 or EGBHEG_25260 | -
NTP:pyruvate O2-phosphotransferase | H+ + Phosphoenolpyruvate + NDP => Pyruvate + NTP | cytosol | 2.7.1.40 | EGBHEG_06850 or EGBHEG_25260 | -
D-fructose-1,6-bisphosphate D-glyceraldehyde-3-phosphate-lyase (glycerone-phosphate-forming) | D-fructose-1,6-bisphosphate <=> Glycerone-phosphate + Glyceraldehyde3-phosphate | cytosol | 4.1.2.13, 4.1.2.7 | EGBHEG_00765 | -
D-glyceraldehyde-3-phosphate aldose-ketose-isomerase | Glyceraldehyde3-phosphate <=> Glycerone-phosphate | cytosol | 5.3.1.1 | EGBHEG_07860 or EGBHEG_25940 | -
Sedoheptulose 1,7-bisphosphate D-glyceraldehyde-3-phosphate-lyase | Sedoheptulose 1,7-bisphosphate <=> Glycerone-phosphate + D-Erythrose4-phosphate | cytosol | 4.1.2.13, 4.1.2.7 | EGBHEG_00765 | -
D-Fructose 1-phosphate D-glyceraldehyde-3-phosphate-lyase | D-fructose-1-phosphate <=> Glycerone-phosphate + D-Glyceraldehyde | cytosol | 4.1.2.13, 4.1.2.7 | EGBHEG_00765 | -
beta-D-fructose-1,6-bisphosphate D-glyceraldehyde-3-phosphate-lyase (glycerone-phosphate-forming) | 1,6-di-O-phosphonato-beta-D-fructofuranose <=> Glycerone-phosphate + Glyceraldehyde3-phosphate | cytosol | 4.1.2.13, 4.1.2.7 | EGBHEG_00765 | -
D-Glyceraldehyde-3-phosphate:NAD+ oxidoreductase(phosphorylating) | Phosphate + NAD + Glyceraldehyde3-phosphate <=> H+ + NADH + 1,3-Bisphospho-D-glycerate | cytosol | 1.2.1.12 | EGBHEG_25930 | -
ATP:3-phospho-D-glycerate 1-phosphotransferase | ATP + 3-Phosphoglycerate <=> ADP + 1,3-Bisphospho-D-glycerate | cytosol | 2.7.2.3 | EGBHEG_25935 | -
ATP:D-glyceraldehyde 3-phosphotransferase | ATP + D-Glyceraldehyde => H+ + ADP + Glyceraldehyde3-phosphate | cytosol | 2.7.1.28 | EGBHEG_01945 or EGBHEG_01950 | -
2-Phospho-D-glycerate 2,3-phosphomutase | 2-Phospho-D-glycerate <=> 3-Phosphoglycerate | cytosol | 5.4.2.12 | EGBHEG_25945 | -
3-Phospho-D-erythronate hydro-lyase | 3-Phospho-D-erythronate <=> H2O + Phosphoenol-4-deoxy-3-tetrulosonate | cytosol | 4.2.1.11 | EGBHEG_25955 | -

Subsystem: PWY-8404